Organism: Homo sapiens

Associated metabolites
PA(20:4(5Z,8Z,11Z,14Z)/20:4(7E,9E,11Z,13E)-3OH(5S,6R,15S)); PA(20:4(5Z,8Z,11Z,14Z)/20:4(8Z,11Z,14Z,17Z)); PA(20:4(5Z,8Z,11Z,14Z)/20:4(8Z,11Z,14Z,17Z)-2OH(5S,6R)); PA(20:4(5Z,8Z,11Z,14Z)/20:5(5Z,8Z,10E,14Z,17Z)-OH(12)); PA(20:4(5Z,8Z,11Z,14Z)/20:5(5Z,8Z,11Z,14Z,16E)-OH(18)); PA(20:4(5Z,8Z,11Z,14Z)/20:5(5Z,8Z,11Z,14Z,16E)-OH(18R)); PA(20:4(5Z,8Z,11Z,14Z)/20:5(5Z,8Z,11Z,14Z,17Z)); PA(20:4(5Z,8Z,11Z,14Z)/20:5(6E,8Z,11Z,14Z,17Z)-OH(5)); PA(20:4(5Z,8Z,11Z,14Z)/20:5(7Z,9Z,11E,13E,17Z)-3OH(5,6,15)); PA(20:4(5Z,8Z,11Z,14Z)/22:0); PA(20:4(5Z,8Z,11Z,14Z)/22:1(13Z)); PA(20:4(5Z,8Z,11Z,14Z)/22:2(13Z,16Z)); PA(20:4(5Z,8Z,11Z,14Z)/22:4(7Z,10Z,13Z,16Z)); PA(20:4(5Z,8Z,11Z,14Z)/22:5(4Z,7Z,10Z,13Z,16Z)); PA(20:4(5Z,8Z,11Z,14Z)/22:5(4Z,7Z,10Z,13Z,19Z)-O(16,17)); PA(20:4(5Z,8Z,11Z,14Z)/22:5(7Z,10Z,13Z,16Z,19Z)); PA(20:4(5Z,8Z,11Z,14Z)/22:6(4Z,7Z,10Z,12E,16Z,19Z)-OH(14)); PA(20:4(5Z,8Z,11Z,14Z)/22:6(4Z,7Z,10Z,13E,15E,19Z)-OH(17)); PA(20:4(5Z,8Z,11Z,14Z)/22:6(4Z,7Z,10Z,13Z,16Z,19Z)); PA(20:4(5Z,8Z,11Z,14Z)/22:6(4Z,7Z,11E,13Z,15E,19Z)-2OH(10S,17)); PA(20:4(5Z,8Z,11Z,14Z)/22:6(4Z,8Z,10Z,13Z,16Z,19Z)-OH(7)); PA(20:4(5Z,8Z,11Z,14Z)/22:6(5Z,7Z,10Z,13Z,16Z,19Z)-OH(4)); PA(20:4(5Z,8Z,11Z,14Z)/22:6(5Z,8E,10Z,13Z,15E,19Z)-2OH(7S, 17S)); PA(20:4(5Z,8Z,11Z,14Z)/24:0); PA(20:4(5Z,8Z,11Z,14Z)/24:1(15Z)); PA(20:4(5Z,8Z,11Z,14Z)/5-iso PGF2VI); PA(20:4(5Z,8Z,11Z,14Z)/6 keto-PGF1alpha); PA(20:4(5Z,8Z,11Z,14Z)/LTE4); PA(20:4(5Z,8Z,11Z,14Z)/PGD1); PA(20:4(5Z,8Z,11Z,14Z)/PGD2); PA(20:4(5Z,8Z,11Z,14Z)/PGE1); PA(20:4(5Z,8Z,11Z,14Z)/PGE2); PA(20:4(5Z,8Z,11Z,14Z)/PGF1alpha); PA(20:4(5Z,8Z,11Z,14Z)/PGF2alpha); PA(20:4(5Z,8Z,11Z,14Z)/PGJ2); PA(20:4(5Z,8Z,11Z,14Z)/TXB2); PA(20:4(6E,8Z,11Z,13E)-2OH(5S,15S)/10:0); PA(20:4(6E,8Z,11Z,13E)-2OH(5S,15S)/12:0); PA(20:4(6E,8Z,11Z,13E)-2OH(5S,15S)/13:0); PA(20:4(6E,8Z,11Z,13E)-2OH(5S,15S)/14:0); PA(20:4(6E,8Z,11Z,13E)-2OH(5S,15S)/14:1(9Z)); PA(20:4(6E,8Z,11Z,13E)-2OH(5S,15S)/15:0); PA(20:4(6E,8Z,11Z,13E)-2OH(5S,15S)/16:0); PA(20:4(6E,8Z,11Z,13E)-2OH(5S,15S)/16:1(9Z)); PA(20:4(6E,8Z,11Z,13E)-2OH(5S,15S)/17:0); PA(20:4(6E,8Z,11Z,13E)-2OH(5S,15S)/18:0); PA(20:4(6E,8Z,11Z,13E)-2OH(5S,15S)/18:1(11Z)); PA(20:4(6E,8Z,11Z,13E)-2OH(5S,15S)/18:1(9Z)); PA(20:4(6E,8Z,11Z,13E)-2OH(5S,15S)/18:2(9Z,11Z)); PA(20:4(6E,8Z,11Z,13E)-2OH(5S,15S)/18:2(9Z,12Z)); PA(20:4(6E,8Z,11Z,13E)-2OH(5S,15S)/18:3(6Z,9Z,12Z)); PA(20:4(6E,8Z,11Z,13E)-2OH(5S,15S)/18:3(9Z,12Z,15Z)); PA(20:4(6E,8Z,11Z,13E)-2OH(5S,15S)/18:4(6Z,9Z,12Z,15Z)); PA(20:4(6E,8Z,11Z,13E)-2OH(5S,15S)/19:0); PA(20:4(6E,8Z,11Z,13E)-2OH(5S,15S)/19:2(10Z,13Z)); PA(20:4(6E,8Z,11Z,13E)-2OH(5S,15S)/20:0); PA(20:4(6E,8Z,11Z,13E)-2OH(5S,15S)/20:1(11Z)); PA(20:4(6E,8Z,11Z,13E)-2OH(5S,15S)/20:2(11Z,14Z)); PA(20:4(6E,8Z,11Z,13E)-2OH(5S,15S)/20:3(5Z,8Z,11Z)); PA(20:4(6E,8Z,11Z,13E)-2OH(5S,15S)/20:3(8Z,11Z,14Z)); PA(20:4(6E,8Z,11Z,13E)-2OH(5S,15S)/20:4(5Z,8Z,11Z,14Z)); PA(20:4(6E,8Z,11Z,13E)-2OH(5S,15S)/20:4(8Z,11Z,14Z,17Z)); PA(20:4(6E,8Z,11Z,13E)-2OH(5S,15S)/20:5(5Z,8Z,11Z,14Z,17Z)); PA(20:4(6E,8Z,11Z,13E)-2OH(5S,15S)/21:0); PA(20:4(6E,8Z,11Z,13E)-2OH(5S,15S)/22:0); PA(20:4(6E,8Z,11Z,13E)-2OH(5S,15S)/22:1(13Z)); PA(20:4(6E,8Z,11Z,13E)-2OH(5S,15S)/22:2(13Z,16Z)); PA(20:4(6E,8Z,11Z,13E)-2OH(5S,15S)/22:4(7Z,10Z,13Z,16Z)); PA(20:4(6E,8Z,11Z,13E)-2OH(5S,15S)/22:5(4Z,7Z,10Z,13Z,16Z)); PA(20:4(6E,8Z,11Z,13E)-2OH(5S,15S)/22:5(7Z,10Z,13Z,16Z,19Z)); PA(20:4(6E,8Z,11Z,13E)-2OH(5S,15S)/22:6(4Z,7Z,10Z,13Z,16Z,19Z)); PA(20:4(6E,8Z,11Z,13E)-2OH(5S,15S)/24:0); PA(20:4(6E,8Z,11Z,13E)-2OH(5S,15S)/24:1(15Z)); PA(20:4(6E,8Z,11Z,13E)-2OH(5S,15S)/2:0); PA(20:4(6E,8Z,11Z,13E)-2OH(5S,15S)/8:0); PA(20:4(6E,8Z,11Z,13E)-2OH(5S,15S)/a-13:0); PA(20:4(6E,8Z,11Z,13E)-2OH(5S,15S)/a-15:0); PA(20:4(6E,8Z,11Z,13E)-2OH(5S,15S)/a-17:0); PA(20:4(6E,8Z,11Z,13E)-2OH(5S,15S)/a-21:0); PA(20:4(6E,8Z,11Z,13E)-2OH(5S,15S)/a-25:0); PA(20:4(6E,8Z,11Z,13E)-2OH(5S,15S)/i-12:0); PA(20:4(6E,8Z,11Z,13E)-2OH(5S,15S)/i-13:0); PA(20:4(6E,8Z,11Z,13E)-2OH(5S,15S)/i-14:0); PA(20:4(6E,8Z,11Z,13E)-2OH(5S,15S)/i-15:0); PA(20:4(6E,8Z,11Z,13E)-2OH(5S,15S)/i-16:0); PA(20:4(6E,8Z,11Z,13E)-2OH(5S,15S)/i-17:0); PA(20:4(6E,8Z,11Z,13E)-2OH(5S,15S)/i-18:0); PA(20:4(6E,8Z,11Z,13E)-2OH(5S,15S)/i-19:0); PA(20:4(6E,8Z,11Z,13E)-2OH(5S,15S)/i-20:0); PA(20:4(6E,8Z,11Z,13E)-2OH(5S,15S)/i-21:0); PA(20:4(6E,8Z,11Z,13E)-2OH(5S,15S)/i-22:0); PA(20:4(6E,8Z,11Z,13E)-2OH(5S,15S)/i-24:0); PA(20:4(6E,8Z,11Z,13E)-2OH(5S,15S)/P-16:0); PA(20:4(6E,8Z,11Z,14Z)+=O(5)/10:0); PA(20:4(6E,8Z,11Z,14Z)+=O(5)/12:0); PA(20:4(6E,8Z,11Z,14Z)+=O(5)/13:0); PA(20:4(6E,8Z,11Z,14Z)+=O(5)/14:0); PA(20:4(6E,8Z,11Z,14Z)+=O(5)/14:1(9Z)); PA(20:4(6E,8Z,11Z,14Z)+=O(5)/15:0); PA(20:4(6E,8Z,11Z,14Z)+=O(5)/16:0); PA(20:4(6E,8Z,11Z,14Z)+=O(5)/16:1(9Z)); PA(20:4(6E,8Z,11Z,14Z)+=O(5)/17:0); PA(20:4(6E,8Z,11Z,14Z)+=O(5)/18:0); PA(20:4(6E,8Z,11Z,14Z)+=O(5)/18:1(11Z)); PA(20:4(6E,8Z,11Z,14Z)+=O(5)/18:1(9Z)); PA(20:4(6E,8Z,11Z,14Z)+=O(5)/18:2(9Z,11Z)); PA(20:4(6E,8Z,11Z,14Z)+=O(5)/18:2(9Z,12Z)); PA(20:4(6E,8Z,11Z,14Z)+=O(5)/18:3(6Z,9Z,12Z)); PA(20:4(6E,8Z,11Z,14Z)+=O(5)/18:3(9Z,12Z,15Z)); PA(20:4(6E,8Z,11Z,14Z)+=O(5)/18:4(6Z,9Z,12Z,15Z)); PA(20:4(6E,8Z,11Z,14Z)+=O(5)/19:0); PA(20:4(6E,8Z,11Z,14Z)+=O(5)/19:2(10Z,13Z)); PA(20:4(6E,8Z,11Z,14Z)+=O(5)/20:0); PA(20:4(6E,8Z,11Z,14Z)+=O(5)/20:1(11Z)); PA(20:4(6E,8Z,11Z,14Z)+=O(5)/20:2(11Z,14Z)); PA(20:4(6E,8Z,11Z,14Z)+=O(5)/20:3(5Z,8Z,11Z)); PA(20:4(6E,8Z,11Z,14Z)+=O(5)/20:3(8Z,11Z,14Z)); PA(20:4(6E,8Z,11Z,14Z)+=O(5)/20:4(5Z,8Z,11Z,14Z)); PA(20:4(6E,8Z,11Z,14Z)+=O(5)/20:4(8Z,11Z,14Z,17Z)); PA(20:4(6E,8Z,11Z,14Z)+=O(5)/20:5(5Z,8Z,11Z,14Z,17Z)); PA(20:4(6E,8Z,11Z,14Z)+=O(5)/21:0); PA(20:4(6E,8Z,11Z,14Z)+=O(5)/22:0); PA(20:4(6E,8Z,11Z,14Z)+=O(5)/22:1(13Z)); PA(20:4(6E,8Z,11Z,14Z)+=O(5)/22:2(13Z,16Z)); PA(20:4(6E,8Z,11Z,14Z)+=O(5)/22:4(7Z,10Z,13Z,16Z)); PA(20:4(6E,8Z,11Z,14Z)+=O(5)/22:5(4Z,7Z,10Z,13Z,16Z)); PA(20:4(6E,8Z,11Z,14Z)+=O(5)/22:5(7Z,10Z,13Z,16Z,19Z)); PA(20:4(6E,8Z,11Z,14Z)+=O(5)/22:6(4Z,7Z,10Z,13Z,16Z,19Z)); PA(20:4(6E,8Z,11Z,14Z)+=O(5)/24:0); PA(20:4(6E,8Z,11Z,14Z)+=O(5)/24:1(15Z)); PA(20:4(6E,8Z,11Z,14Z)+=O(5)/2:0); PA(20:4(6E,8Z,11Z,14Z)+=O(5)/8:0); PA(20:4(6E,8Z,11Z,14Z)+=O(5)/a-13:0); PA(20:4(6E,8Z,11Z,14Z)+=O(5)/a-15:0); PA(20:4(6E,8Z,11Z,14Z)+=O(5)/a-17:0); PA(20:4(6E,8Z,11Z,14Z)+=O(5)/a-21:0); PA(20:4(6E,8Z,11Z,14Z)+=O(5)/a-25:0); PA(20:4(6E,8Z,11Z,14Z)+=O(5)/i-12:0); PA(20:4(6E,8Z,11Z,14Z)+=O(5)/i-13:0); PA(20:4(6E,8Z,11Z,14Z)+=O(5)/i-14:0); PA(20:4(6E,8Z,11Z,14Z)+=O(5)/i-15:0); PA(20:4(6E,8Z,11Z,14Z)+=O(5)/i-16:0); PA(20:4(6E,8Z,11Z,14Z)+=O(5)/i-17:0); PA(20:4(6E,8Z,11Z,14Z)+=O(5)/i-18:0); PA(20:4(6E,8Z,11Z,14Z)+=O(5)/i-19:0); PA(20:4(6E,8Z,11Z,14Z)+=O(5)/i-20:0); PA(20:4(6E,8Z,11Z,14Z)+=O(5)/i-21:0); PA(20:4(6E,8Z,11Z,14Z)+=O(5)/i-22:0); PA(20:4(6E,8Z,11Z,14Z)+=O(5)/i-24:0); PA(20:4(6E,8Z,11Z,14Z)+=O(5)/P-16:0); PA(20:4(6E,8Z,11Z,14Z)-OH(5S)/10:0); PA(20:4(6E,8Z,11Z,14Z)-OH(5S)/12:0); PA(20:4(6E,8Z,11Z,14Z)-OH(5S)/13:0); PA(20:4(6E,8Z,11Z,14Z)-OH(5S)/14:0); PA(20:4(6E,8Z,11Z,14Z)-OH(5S)/14:1(9Z)); PA(20:4(6E,8Z,11Z,14Z)-OH(5S)/15:0); PA(20:4(6E,8Z,11Z,14Z)-OH(5S)/16:0); PA(20:4(6E,8Z,11Z,14Z)-OH(5S)/16:1(9Z)); PA(20:4(6E,8Z,11Z,14Z)-OH(5S)/17:0); PA(20:4(6E,8Z,11Z,14Z)-OH(5S)/18:0); PA(20:4(6E,8Z,11Z,14Z)-OH(5S)/18:1(11Z)); PA(20:4(6E,8Z,11Z,14Z)-OH(5S)/18:1(9Z)); PA(20:4(6E,8Z,11Z,14Z)-OH(5S)/18:2(9Z,11Z)); PA(20:4(6E,8Z,11Z,14Z)-OH(5S)/18:2(9Z,12Z)); PA(20:4(6E,8Z,11Z,14Z)-OH(5S)/18:3(6Z,9Z,12Z)); PA(20:4(6E,8Z,11Z,14Z)-OH(5S)/18:3(9Z,12Z,15Z)); PA(20:4(6E,8Z,11Z,14Z)-OH(5S)/18:4(6Z,9Z,12Z,15Z)); PA(20:4(6E,8Z,11Z,14Z)-OH(5S)/19:0); PA(20:4(6E,8Z,11Z,14Z)-OH(5S)/19:2(10Z,13Z)); PA(20:4(6E,8Z,11Z,14Z)-OH(5S)/20:0); PA(20:4(6E,8Z,11Z,14Z)-OH(5S)/20:1(11Z)); PA(20:4(6E,8Z,11Z,14Z)-OH(5S)/20:2(11Z,14Z)); PA(20:4(6E,8Z,11Z,14Z)-OH(5S)/20:3(5Z,8Z,11Z)); PA(20:4(6E,8Z,11Z,14Z)-OH(5S)/20:3(8Z,11Z,14Z)); PA(20:4(6E,8Z,11Z,14Z)-OH(5S)/20:4(5Z,8Z,11Z,14Z)); PA(20:4(6E,8Z,11Z,14Z)-OH(5S)/20:4(8Z,11Z,14Z,17Z)); PA(20:4(6E,8Z,11Z,14Z)-OH(5S)/20:5(5Z,8Z,11Z,14Z,17Z)); PA(20:4(6E,8Z,11Z,14Z)-OH(5S)/21:0); PA(20:4(6E,8Z,11Z,14Z)-OH(5S)/22:0); PA(20:4(6E,8Z,11Z,14Z)-OH(5S)/22:1(13Z)); PA(20:4(6E,8Z,11Z,14Z)-OH(5S)/22:2(13Z,16Z)); PA(20:4(6E,8Z,11Z,14Z)-OH(5S)/22:4(7Z,10Z,13Z,16Z)); PA(20:4(6E,8Z,11Z,14Z)-OH(5S)/22:5(4Z,7Z,10Z,13Z,16Z)); PA(20:4(6E,8Z,11Z,14Z)-OH(5S)/22:5(7Z,10Z,13Z,16Z,19Z)); PA(20:4(6E,8Z,11Z,14Z)-OH(5S)/22:6(4Z,7Z,10Z,13Z,16Z,19Z)); PA(20:4(6E,8Z,11Z,14Z)-OH(5S)/24:0); PA(20:4(6E,8Z,11Z,14Z)-OH(5S)/24:1(15Z)); PA(20:4(6E,8Z,11Z,14Z)-OH(5S)/2:0); PA(20:4(6E,8Z,11Z,14Z)-OH(5S)/8:0); PA(20:4(6E,8Z,11Z,14Z)-OH(5S)/a-13:0); PA(20:4(6E,8Z,11Z,14Z)-OH(5S)/a-15:0); PA(20:4(6E,8Z,11Z,14Z)-OH(5S)/a-17:0); PA(20:4(6E,8Z,11Z,14Z)-OH(5S)/a-21:0); PA(20:4(6E,8Z,11Z,14Z)-OH(5S)/a-25:0); PA(20:4(6E,8Z,11Z,14Z)-OH(5S)/i-12:0); PA(20:4(6E,8Z,11Z,14Z)-OH(5S)/i-13:0); PA(20:4(6E,8Z,11Z,14Z)-OH(5S)/i-14:0); PA(20:4(6E,8Z,11Z,14Z)-OH(5S)/i-15:0); PA(20:4(6E,8Z,11Z,14Z)-OH(5S)/i-16:0); PA(20:4(6E,8Z,11Z,14Z)-OH(5S)/i-17:0); PA(20:4(6E,8Z,11Z,14Z)-OH(5S)/i-18:0); PA(20:4(6E,8Z,11Z,14Z)-OH(5S)/i-19:0); PA(20:4(6E,8Z,11Z,14Z)-OH(5S)/i-20:0); PA(20:4(6E,8Z,11Z,14Z)-OH(5S)/i-21:0); PA(20:4(6E,8Z,11Z,14Z)-OH(5S)/i-22:0); PA(20:4(6E,8Z,11Z,14Z)-OH(5S)/i-24:0); PA(20:4(6E,8Z,11Z,14Z)-OH(5S)/P-16:0); PA(20:4(6Z,8E,10E,14Z)-2OH(5S,12R)/10:0); PA(20:4(6Z,8E,10E,14Z)-2OH(5S,12R)/12:0); PA(20:4(6Z,8E,10E,14Z)-2OH(5S,12R)/13:0); PA(20:4(6Z,8E,10E,14Z)-2OH(5S,12R)/14:0); PA(20:4(6Z,8E,10E,14Z)-2OH(5S,12R)/14:1(9Z)); PA(20:4(6Z,8E,10E,14Z)-2OH(5S,12R)/15:0); PA(20:4(6Z,8E,10E,14Z)-2OH(5S,12R)/16:0); PA(20:4(6Z,8E,10E,14Z)-2OH(5S,12R)/16:1(9Z)); PA(20:4(6Z,8E,10E,14Z)-2OH(5S,12R)/17:0); PA(20:4(6Z,8E,10E,14Z)-2OH(5S,12R)/18:0); PA(20:4(6Z,8E,10E,14Z)-2OH(5S,12R)/18:1(11Z)); PA(20:4(6Z,8E,10E,14Z)-2OH(5S,12R)/18:1(9Z)); PA(20:4(6Z,8E,10E,14Z)-2OH(5S,12R)/18:2(9Z,11Z)); PA(20:4(6Z,8E,10E,14Z)-2OH(5S,12R)/18:2(9Z,12Z)); PA(20:4(6Z,8E,10E,14Z)-2OH(5S,12R)/18:3(6Z,9Z,12Z)); PA(20:4(6Z,8E,10E,14Z)-2OH(5S,12R)/18:3(9Z,12Z,15Z)); PA(20:4(6Z,8E,10E,14Z)-2OH(5S,12R)/18:4(6Z,9Z,12Z,15Z)); PA(20:4(6Z,8E,10E,14Z)-2OH(5S,12R)/19:0); PA(20:4(6Z,8E,10E,14Z)-2OH(5S,12R)/19:2(10Z,13Z)); PA(20:4(6Z,8E,10E,14Z)-2OH(5S,12R)/20:0); PA(20:4(6Z,8E,10E,14Z)-2OH(5S,12R)/20:1(11Z)); PA(20:4(6Z,8E,10E,14Z)-2OH(5S,12R)/20:2(11Z,14Z)); PA(20:4(6Z,8E,10E,14Z)-2OH(5S,12R)/20:3(5Z,8Z,11Z)); PA(20:4(6Z,8E,10E,14Z)-2OH(5S,12R)/20:3(8Z,11Z,14Z)); PA(20:4(6Z,8E,10E,14Z)-2OH(5S,12R)/20:4(5Z,8Z,11Z,14Z)); PA(20:4(6Z,8E,10E,14Z)-2OH(5S,12R)/20:4(8Z,11Z,14Z,17Z)); PA(20:4(6Z,8E,10E,14Z)-2OH(5S,12R)/20:5(5Z,8Z,11Z,14Z,17Z)); PA(20:4(6Z,8E,10E,14Z)-2OH(5S,12R)/21:0); PA(20:4(6Z,8E,10E,14Z)-2OH(5S,12R)/22:0); PA(20:4(6Z,8E,10E,14Z)-2OH(5S,12R)/22:1(13Z)); PA(20:4(6Z,8E,10E,14Z)-2OH(5S,12R)/22:2(13Z,16Z)); PA(20:4(6Z,8E,10E,14Z)-2OH(5S,12R)/22:4(7Z,10Z,13Z,16Z)); PA(20:4(6Z,8E,10E,14Z)-2OH(5S,12R)/22:5(4Z,7Z,10Z,13Z,16Z)); PA(20:4(6Z,8E,10E,14Z)-2OH(5S,12R)/22:5(7Z,10Z,13Z,16Z,19Z)); PA(20:4(6Z,8E,10E,14Z)-2OH(5S,12R)/22:6(4Z,7Z,10Z,13Z,16Z,19Z)); PA(20:4(6Z,8E,10E,14Z)-2OH(5S,12R)/24:0); PA(20:4(6Z,8E,10E,14Z)-2OH(5S,12R)/24:1(15Z)); PA(20:4(6Z,8E,10E,14Z)-2OH(5S,12R)/2:0); PA(20:4(6Z,8E,10E,14Z)-2OH(5S,12R)/8:0); PA(20:4(6Z,8E,10E,14Z)-2OH(5S,12R)/a-13:0); PA(20:4(6Z,8E,10E,14Z)-2OH(5S,12R)/a-15:0); PA(20:4(6Z,8E,10E,14Z)-2OH(5S,12R)/a-17:0); PA(20:4(6Z,8E,10E,14Z)-2OH(5S,12R)/a-21:0); PA(20:4(6Z,8E,10E,14Z)-2OH(5S,12R)/a-25:0); PA(20:4(6Z,8E,10E,14Z)-2OH(5S,12R)/i-12:0); PA(20:4(6Z,8E,10E,14Z)-2OH(5S,12R)/i-13:0); PA(20:4(6Z,8E,10E,14Z)-2OH(5S,12R)/i-14:0); PA(20:4(6Z,8E,10E,14Z)-2OH(5S,12R)/i-15:0); PA(20:4(6Z,8E,10E,14Z)-2OH(5S,12R)/i-16:0); PA(20:4(6Z,8E,10E,14Z)-2OH(5S,12R)/i-17:0); PA(20:4(6Z,8E,10E,14Z)-2OH(5S,12R)/i-18:0); PA(20:4(6Z,8E,10E,14Z)-2OH(5S,12R)/i-19:0); PA(20:4(6Z,8E,10E,14Z)-2OH(5S,12R)/i-20:0); PA(20:4(6Z,8E,10E,14Z)-2OH(5S,12R)/i-21:0); PA(20:4(6Z,8E,10E,14Z)-2OH(5S,12R)/i-22:0); PA(20:4(6Z,8E,10E,14Z)-2OH(5S,12R)/i-24:0); PA(20:4(6Z,8E,10E,14Z)-2OH(5S,12R)/P-16:0); PA(20:4(7E,9E,11Z,13E)-3OH(5S,6R,15S)/10:0); PA(20:4(7E,9E,11Z,13E)-3OH(5S,6R,15S)/12:0); PA(20:4(7E,9E,11Z,13E)-3OH(5S,6R,15S)/13:0); PA(20:4(7E,9E,11Z,13E)-3OH(5S,6R,15S)/14:0); PA(20:4(7E,9E,11Z,13E)-3OH(5S,6R,15S)/14:1(9Z)); PA(20:4(7E,9E,11Z,13E)-3OH(5S,6R,15S)/15:0); PA(20:4(7E,9E,11Z,13E)-3OH(5S,6R,15S)/16:0); PA(20:4(7E,9E,11Z,13E)-3OH(5S,6R,15S)/16:1(9Z)); PA(20:4(7E,9E,11Z,13E)-3OH(5S,6R,15S)/17:0); PA(20:4(7E,9E,11Z,13E)-3OH(5S,6R,15S)/18:0); PA(20:4(7E,9E,11Z,13E)-3OH(5S,6R,15S)/18:1(11Z)); PA(20:4(7E,9E,11Z,13E)-3OH(5S,6R,15S)/18:1(9Z)); PA(20:4(7E,9E,11Z,13E)-3OH(5S,6R,15S)/18:2(9Z,11Z)); PA(20:4(7E,9E,11Z,13E)-3OH(5S,6R,15S)/18:2(9Z,12Z)); PA(20:4(7E,9E,11Z,13E)-3OH(5S,6R,15S)/18:3(6Z,9Z,12Z)); PA(20:4(7E,9E,11Z,13E)-3OH(5S,6R,15S)/18:3(9Z,12Z,15Z)); PA(20:4(7E,9E,11Z,13E)-3OH(5S,6R,15S)/18:4(6Z,9Z,12Z,15Z)); PA(20:4(7E,9E,11Z,13E)-3OH(5S,6R,15S)/19:0); PA(20:4(7E,9E,11Z,13E)-3OH(5S,6R,15S)/19:2(10Z,13Z)); PA(20:4(7E,9E,11Z,13E)-3OH(5S,6R,15S)/20:0); PA(20:4(7E,9E,11Z,13E)-3OH(5S,6R,15S)/20:1(11Z)); PA(20:4(7E,9E,11Z,13E)-3OH(5S,6R,15S)/20:2(11Z,14Z)); PA(20:4(7E,9E,11Z,13E)-3OH(5S,6R,15S)/20:3(5Z,8Z,11Z)); PA(20:4(7E,9E,11Z,13E)-3OH(5S,6R,15S)/20:3(8Z,11Z,14Z)); PA(20:4(7E,9E,11Z,13E)-3OH(5S,6R,15S)/20:4(5Z,8Z,11Z,14Z)); PA(20:4(7E,9E,11Z,13E)-3OH(5S,6R,15S)/20:4(8Z,11Z,14Z,17Z)); PA(20:4(7E,9E,11Z,13E)-3OH(5S,6R,15S)/20:5(5Z,8Z,11Z,14Z,17Z)); PA(20:4(7E,9E,11Z,13E)-3OH(5S,6R,15S)/21:0); PA(20:4(7E,9E,11Z,13E)-3OH(5S,6R,15S)/22:0); PA(20:4(7E,9E,11Z,13E)-3OH(5S,6R,15S)/22:1(13Z)); PA(20:4(7E,9E,11Z,13E)-3OH(5S,6R,15S)/22:2(13Z,16Z)); PA(20:4(7E,9E,11Z,13E)-3OH(5S,6R,15S)/22:4(7Z,10Z,13Z,16Z)); PA(20:4(7E,9E,11Z,13E)-3OH(5S,6R,15S)/22:5(4Z,7Z,10Z,13Z,16Z)); PA(20:4(7E,9E,11Z,13E)-3OH(5S,6R,15S)/22:5(7Z,10Z,13Z,16Z,19Z)); PA(20:4(7E,9E,11Z,13E)-3OH(5S,6R,15S)/22:6(4Z,7Z,10Z,13Z,16Z,19Z)); PA(20:4(7E,9E,11Z,13E)-3OH(5S,6R,15S)/24:0); PA(20:4(7E,9E,11Z,13E)-3OH(5S,6R,15S)/24:1(15Z)); PA(20:4(7E,9E,11Z,13E)-3OH(5S,6R,15S)/2:0); PA(20:4(7E,9E,11Z,13E)-3OH(5S,6R,15S)/8:0); PA(20:4(7E,9E,11Z,13E)-3OH(5S,6R,15S)/a-13:0); PA(20:4(7E,9E,11Z,13E)-3OH(5S,6R,15S)/a-15:0); PA(20:4(7E,9E,11Z,13E)-3OH(5S,6R,15S)/a-17:0); PA(20:4(7E,9E,11Z,13E)-3OH(5S,6R,15S)/a-21:0); PA(20:4(7E,9E,11Z,13E)-3OH(5S,6R,15S)/a-25:0); PA(20:4(7E,9E,11Z,13E)-3OH(5S,6R,15S)/i-12:0); PA(20:4(7E,9E,11Z,13E)-3OH(5S,6R,15S)/i-13:0); PA(20:4(7E,9E,11Z,13E)-3OH(5S,6R,15S)/i-14:0); PA(20:4(7E,9E,11Z,13E)-3OH(5S,6R,15S)/i-15:0); PA(20:4(7E,9E,11Z,13E)-3OH(5S,6R,15S)/i-16:0); PA(20:4(7E,9E,11Z,13E)-3OH(5S,6R,15S)/i-17:0); PA(20:4(7E,9E,11Z,13E)-3OH(5S,6R,15S)/i-18:0); PA(20:4(7E,9E,11Z,13E)-3OH(5S,6R,15S)/i-19:0); PA(20:4(7E,9E,11Z,13E)-3OH(5S,6R,15S)/i-20:0); PA(20:4(7E,9E,11Z,13E)-3OH(5S,6R,15S)/i-21:0); PA(20:4(7E,9E,11Z,13E)-3OH(5S,6R,15S)/i-22:0); PA(20:4(7E,9E,11Z,13E)-3OH(5S,6R,15S)/i-24:0); PA(20:4(7E,9E,11Z,13E)-3OH(5S,6R,15S)/P-16:0); PA(20:4(8Z,11Z,14Z,17Z)-2OH(5S,6R)/10:0); PA(20:4(8Z,11Z,14Z,17Z)-2OH(5S,6R)/12:0); PA(20:4(8Z,11Z,14Z,17Z)-2OH(5S,6R)/13:0); PA(20:4(8Z,11Z,14Z,17Z)-2OH(5S,6R)/14:0); PA(20:4(8Z,11Z,14Z,17Z)-2OH(5S,6R)/14:1(9Z)); PA(20:4(8Z,11Z,14Z,17Z)-2OH(5S,6R)/15:0); PA(20:4(8Z,11Z,14Z,17Z)-2OH(5S,6R)/16:0); PA(20:4(8Z,11Z,14Z,17Z)-2OH(5S,6R)/16:1(9Z)); PA(20:4(8Z,11Z,14Z,17Z)-2OH(5S,6R)/17:0); PA(20:4(8Z,11Z,14Z,17Z)-2OH(5S,6R)/18:0); PA(20:4(8Z,11Z,14Z,17Z)-2OH(5S,6R)/18:1(11Z)); PA(20:4(8Z,11Z,14Z,17Z)-2OH(5S,6R)/18:1(9Z)); PA(20:4(8Z,11Z,14Z,17Z)-2OH(5S,6R)/18:2(9Z,11Z)); PA(20:4(8Z,11Z,14Z,17Z)-2OH(5S,6R)/18:2(9Z,12Z)); PA(20:4(8Z,11Z,14Z,17Z)-2OH(5S,6R)/18:3(6Z,9Z,12Z)); PA(20:4(8Z,11Z,14Z,17Z)-2OH(5S,6R)/18:3(9Z,12Z,15Z)); PA(20:4(8Z,11Z,14Z,17Z)-2OH(5S,6R)/18:4(6Z,9Z,12Z,15Z)); PA(20:4(8Z,11Z,14Z,17Z)-2OH(5S,6R)/19:0); PA(20:4(8Z,11Z,14Z,17Z)-2OH(5S,6R)/19:2(10Z,13Z)); PA(20:4(8Z,11Z,14Z,17Z)-2OH(5S,6R)/20:0); PA(20:4(8Z,11Z,14Z,17Z)-2OH(5S,6R)/20:1(11Z)); PA(20:4(8Z,11Z,14Z,17Z)-2OH(5S,6R)/20:2(11Z,14Z)); PA(20:4(8Z,11Z,14Z,17Z)-2OH(5S,6R)/20:3(5Z,8Z,11Z)); PA(20:4(8Z,11Z,14Z,17Z)-2OH(5S,6R)/20:3(8Z,11Z,14Z)); PA(20:4(8Z,11Z,14Z,17Z)-2OH(5S,6R)/20:4(5Z,8Z,11Z,14Z)); PA(20:4(8Z,11Z,14Z,17Z)-2OH(5S,6R)/20:4(8Z,11Z,14Z,17Z)); PA(20:4(8Z,11Z,14Z,17Z)-2OH(5S,6R)/20:5(5Z,8Z,11Z,14Z,17Z)); PA(20:4(8Z,11Z,14Z,17Z)-2OH(5S,6R)/21:0); PA(20:4(8Z,11Z,14Z,17Z)-2OH(5S,6R)/22:0); PA(20:4(8Z,11Z,14Z,17Z)-2OH(5S,6R)/22:1(13Z)); PA(20:4(8Z,11Z,14Z,17Z)-2OH(5S,6R)/22:2(13Z,16Z)); PA(20:4(8Z,11Z,14Z,17Z)-2OH(5S,6R)/22:4(7Z,10Z,13Z,16Z)); PA(20:4(8Z,11Z,14Z,17Z)-2OH(5S,6R)/22:5(4Z,7Z,10Z,13Z,16Z)); PA(20:4(8Z,11Z,14Z,17Z)-2OH(5S,6R)/22:5(7Z,10Z,13Z,16Z,19Z)); PA(20:4(8Z,11Z,14Z,17Z)-2OH(5S,6R)/22:6(4Z,7Z,10Z,13Z,16Z,19Z)); PA(20:4(8Z,11Z,14Z,17Z)-2OH(5S,6R)/24:0); PA(20:4(8Z,11Z,14Z,17Z)-2OH(5S,6R)/24:1(15Z)); PA(20:4(8Z,11Z,14Z,17Z)-2OH(5S,6R)/2:0); PA(20:4(8Z,11Z,14Z,17Z)-2OH(5S,6R)/8:0); PA(20:4(8Z,11Z,14Z,17Z)-2OH(5S,6R)/a-13:0); PA(20:4(8Z,11Z,14Z,17Z)-2OH(5S,6R)/a-15:0); PA(20:4(8Z,11Z,14Z,17Z)-2OH(5S,6R)/a-17:0); PA(20:4(8Z,11Z,14Z,17Z)-2OH(5S,6R)/a-21:0); PA(20:4(8Z,11Z,14Z,17Z)-2OH(5S,6R)/a-25:0); PA(20:4(8Z,11Z,14Z,17Z)-2OH(5S,6R)/i-12:0); PA(20:4(8Z,11Z,14Z,17Z)-2OH(5S,6R)/i-13:0); PA(20:4(8Z,11Z,14Z,17Z)-2OH(5S,6R)/i-14:0); PA(20:4(8Z,11Z,14Z,17Z)-2OH(5S,6R)/i-15:0); PA(20:4(8Z,11Z,14Z,17Z)-2OH(5S,6R)/i-16:0); PA(20:4(8Z,11Z,14Z,17Z)-2OH(5S,6R)/i-17:0); PA(20:4(8Z,11Z,14Z,17Z)-2OH(5S,6R)/i-18:0); PA(20:4(8Z,11Z,14Z,17Z)-2OH(5S,6R)/i-19:0); PA(20:4(8Z,11Z,14Z,17Z)-2OH(5S,6R)/i-20:0); PA(20:4(8Z,11Z,14Z,17Z)-2OH(5S,6R)/i-21:0); PA(20:4(8Z,11Z,14Z,17Z)-2OH(5S,6R)/i-22:0); PA(20:4(8Z,11Z,14Z,17Z)-2OH(5S,6R)/i-24:0); PA(20:4(8Z,11Z,14Z,17Z)-2OH(5S,6R)/P-16:0); PA(20:4(8Z,11Z,14Z,17Z)/14:0); PA(20:4(8Z,11Z,14Z,17Z)/14:1(9Z)); PA(20:4(8Z,11Z,14Z,17Z)/15:0); PA(20:4(8Z,11Z,14Z,17Z)/16:0); PA(20:4(8Z,11Z,14Z,17Z)/16:1(9Z)); PA(20:4(8Z,11Z,14Z,17Z)/18:0); PA(20:4(8Z,11Z,14Z,17Z)/18:1(11Z)); PA(20:4(8Z,11Z,14Z,17Z)/18:1(12Z)-2OH(9,10)); PA(20:4(8Z,11Z,14Z,17Z)/18:1(12Z)-O(9S,10R)); PA(20:4(8Z,11Z,14Z,17Z)/18:1(9Z)); PA(20:4(8Z,11Z,14Z,17Z)/18:1(9Z)-O(12,13)); PA(20:4(8Z,11Z,14Z,17Z)/18:2(10E,12Z)+=O(9)); PA(20:4(8Z,11Z,14Z,17Z)/18:2(9Z,11E)+=O(13)); PA(20:4(8Z,11Z,14Z,17Z)/18:2(9Z,12Z)); PA(20:4(8Z,11Z,14Z,17Z)/18:3(10,12,15)-OH(9)); PA(20:4(8Z,11Z,14Z,17Z)/18:3(6Z,9Z,12Z)); PA(20:4(8Z,11Z,14Z,17Z)/18:3(9,11,15)-OH(13)); PA(20:4(8Z,11Z,14Z,17Z)/18:3(9Z,12Z,15Z)); PA(20:4(8Z,11Z,14Z,17Z)/18:4(6Z,9Z,12Z,15Z)); PA(20:4(8Z,11Z,14Z,17Z)/20:0); PA(20:4(8Z,11Z,14Z,17Z)/20:1(11Z)); PA(20:4(8Z,11Z,14Z,17Z)/20:2(11Z,14Z)); PA(20:4(8Z,11Z,14Z,17Z)/20:3(5Z,11Z,14Z)-O(8,9)); PA(20:4(8Z,11Z,14Z,17Z)/20:3(5Z,8Z,11Z)); PA(20:4(8Z,11Z,14Z,17Z)/20:3(5Z,8Z,11Z)-O(14R,15S)); PA(20:4(8Z,11Z,14Z,17Z)/20:3(5Z,8Z,14Z)-O(11S,12R)); PA(20:4(8Z,11Z,14Z,17Z)/20:3(6,8,11)-OH(5)); PA(20:4(8Z,11Z,14Z,17Z)/20:3(8Z,11Z,14Z)); PA(20:4(8Z,11Z,14Z,17Z)/20:3(8Z,11Z,14Z)-2OH(5,6)); PA(20:4(8Z,11Z,14Z,17Z)/20:3(8Z,11Z,14Z)-O(5,6)); PA(20:4(8Z,11Z,14Z,17Z)/20:4(5E,8Z,12Z,14Z)-OH(11R)); PA(20:4(8Z,11Z,14Z,17Z)/20:4(5Z,7E,11Z,14Z)-OH(9)); PA(20:4(8Z,11Z,14Z,17Z)/20:4(5Z,8Z,10E,14Z)-OH(12S)); PA(20:4(8Z,11Z,14Z,17Z)/20:4(5Z,8Z,11Z,13E)+=O(15)); PA(20:4(8Z,11Z,14Z,17Z)/20:4(5Z,8Z,11Z,13E)-OH(15S)); PA(20:4(8Z,11Z,14Z,17Z)/20:4(5Z,8Z,11Z,14Z)); PA(20:4(8Z,11Z,14Z,17Z)/20:4(5Z,8Z,11Z,14Z)-OH(16R)); PA(20:4(8Z,11Z,14Z,17Z)/20:4(5Z,8Z,11Z,14Z)-OH(17)); PA(20:4(8Z,11Z,14Z,17Z)/20:4(5Z,8Z,11Z,14Z)-OH(18R)); PA(20:4(8Z,11Z,14Z,17Z)/20:4(5Z,8Z,11Z,14Z)-OH(19S)); PA(20:4(8Z,11Z,14Z,17Z)/20:4(5Z,8Z,11Z,14Z)-OH(20)); PA(20:4(8Z,11Z,14Z,17Z)/20:4(6E,8Z,11Z,13E)-2OH(5S,15S)); PA(20:4(8Z,11Z,14Z,17Z)/20:4(6E,8Z,11Z,14Z)+=O(5)); PA(20:4(8Z,11Z,14Z,17Z)/20:4(6E,8Z,11Z,14Z)-OH(5S)); PA(20:4(8Z,11Z,14Z,17Z)/20:4(6Z,8E,10E,14Z)-2OH(5S,12R)); PA(20:4(8Z,11Z,14Z,17Z)/20:4(7E,9E,11Z,13E)-3OH(5S,6R,15S)); PA(20:4(8Z,11Z,14Z,17Z)/20:4(8Z,11Z,14Z,17Z)); PA(20:4(8Z,11Z,14Z,17Z)/20:4(8Z,11Z,14Z,17Z)-2OH(5S,6R)); PA(20:4(8Z,11Z,14Z,17Z)/20:5(5Z,8Z,10E,14Z,17Z)-OH(12)); PA(20:4(8Z,11Z,14Z,17Z)/20:5(5Z,8Z,11Z,14Z,16E)-OH(18)); PA(20:4(8Z,11Z,14Z,17Z)/20:5(5Z,8Z,11Z,14Z,16E)-OH(18R)); PA(20:4(8Z,11Z,14Z,17Z)/20:5(5Z,8Z,11Z,14Z,17Z)); PA(20:4(8Z,11Z,14Z,17Z)/20:5(6E,8Z,11Z,14Z,17Z)-OH(5)); PA(20:4(8Z,11Z,14Z,17Z)/20:5(7Z,9Z,11E,13E,17Z)-3OH(5,6,15)); PA(20:4(8Z,11Z,14Z,17Z)/22:0); PA(20:4(8Z,11Z,14Z,17Z)/22:1(13Z)); PA(20:4(8Z,11Z,14Z,17Z)/22:2(13Z,16Z)); PA(20:4(8Z,11Z,14Z,17Z)/22:4(7Z,10Z,13Z,16Z)); PA(20:4(8Z,11Z,14Z,17Z)/22:5(4Z,7Z,10Z,13Z,16Z)); PA(20:4(8Z,11Z,14Z,17Z)/22:5(4Z,7Z,10Z,13Z,19Z)-O(16,17)); PA(20:4(8Z,11Z,14Z,17Z)/22:5(7Z,10Z,13Z,16Z,19Z)); PA(20:4(8Z,11Z,14Z,17Z)/22:6(4Z,7Z,10Z,12E,16Z,19Z)-OH(14)); PA(20:4(8Z,11Z,14Z,17Z)/22:6(4Z,7Z,10Z,13E,15E,19Z)-OH(17)); PA(20:4(8Z,11Z,14Z,17Z)/22:6(4Z,7Z,10Z,13Z,16Z,19Z)); PA(20:4(8Z,11Z,14Z,17Z)/22:6(4Z,7Z,11E,13Z,15E,19Z)-2OH(10S,17)); PA(20:4(8Z,11Z,14Z,17Z)/22:6(4Z,8Z,10Z,13Z,16Z,19Z)-OH(7)); PA(20:4(8Z,11Z,14Z,17Z)/22:6(5Z,7Z,10Z,13Z,16Z,19Z)-OH(4)); PA(20:4(8Z,11Z,14Z,17Z)/22:6(5Z,8E,10Z,13Z,15E,19Z)-2OH(7S, 17S)); PA(20:4(8Z,11Z,14Z,17Z)/24:0); PA(20:4(8Z,11Z,14Z,17Z)/24:1(15Z)); PA(20:4(8Z,11Z,14Z,17Z)/5-iso PGF2VI); PA(20:4(8Z,11Z,14Z,17Z)/6 keto-PGF1alpha); PA(20:4(8Z,11Z,14Z,17Z)/LTE4); PA(20:4(8Z,11Z,14Z,17Z)/PGD1); PA(20:4(8Z,11Z,14Z,17Z)/PGD2); PA(20:4(8Z,11Z,14Z,17Z)/PGE1); PA(20:4(8Z,11Z,14Z,17Z)/PGE2); PA(20:4(8Z,11Z,14Z,17Z)/PGF1alpha); PA(20:4(8Z,11Z,14Z,17Z)/PGF2alpha); PA(20:4(8Z,11Z,14Z,17Z)/PGJ2); PA(20:4(8Z,11Z,14Z,17Z)/TXB2); PA(20:5(5Z,8Z,10E,14Z,17Z)-OH(12)/10:0); PA(20:5(5Z,8Z,10E,14Z,17Z)-OH(12)/12:0); PA(20:5(5Z,8Z,10E,14Z,17Z)-OH(12)/13:0); PA(20:5(5Z,8Z,10E,14Z,17Z)-OH(12)/14:0); PA(20:5(5Z,8Z,10E,14Z,17Z)-OH(12)/14:1(9Z)); PA(20:5(5Z,8Z,10E,14Z,17Z)-OH(12)/15:0); PA(20:5(5Z,8Z,10E,14Z,17Z)-OH(12)/16:0); PA(20:5(5Z,8Z,10E,14Z,17Z)-OH(12)/16:1(9Z)); PA(20:5(5Z,8Z,10E,14Z,17Z)-OH(12)/17:0); PA(20:5(5Z,8Z,10E,14Z,17Z)-OH(12)/18:0); PA(20:5(5Z,8Z,10E,14Z,17Z)-OH(12)/18:1(11Z)); PA(20:5(5Z,8Z,10E,14Z,17Z)-OH(12)/18:1(9Z)); PA(20:5(5Z,8Z,10E,14Z,17Z)-OH(12)/18:2(9Z,11Z)); PA(20:5(5Z,8Z,10E,14Z,17Z)-OH(12)/18:2(9Z,12Z)); PA(20:5(5Z,8Z,10E,14Z,17Z)-OH(12)/18:3(6Z,9Z,12Z)); PA(20:5(5Z,8Z,10E,14Z,17Z)-OH(12)/18:3(9Z,12Z,15Z)); PA(20:5(5Z,8Z,10E,14Z,17Z)-OH(12)/18:4(6Z,9Z,12Z,15Z)); PA(20:5(5Z,8Z,10E,14Z,17Z)-OH(12)/19:0); PA(20:5(5Z,8Z,10E,14Z,17Z)-OH(12)/19:2(10Z,13Z)); PA(20:5(5Z,8Z,10E,14Z,17Z)-OH(12)/20:0); PA(20:5(5Z,8Z,10E,14Z,17Z)-OH(12)/20:1(11Z))

Protein: Phosphatidate cytidylyltransferase 1 (gene CDS1, UniProt Q92903, HMDBP00764, locus 4q21.23); also called CDP-DAG synthase 1, CDP-DG synthase 1, CDP-diacylglycerol synthase 1, CDP-diglyceride pyrophosphorylase 1, CDP-diglyceride synthase 1, CDS 1, CTP:phosphatidate cytidylyltransferase 1 (part 8 of 13)